# Microbial metabolism in diverse environments - Bacillus cereus AH820 (part 2 of 2)
KEGG pathway bcu01120
Organism: Bacillus cereus AH820 (Prokaryotes > Bacteria > Bacilli > Bacillus)
The steps and any description are KEGG's general ones. This genome's genes are matched to them by orthology.

Further reactions:
  Succinate semialdehyde <=> Succinate. Succinate semialdehyde + NADP+ + H2O <=> Succinate + NADPH + H+ (R00714, EC 1.2.1.16, 1.2.1.79). Catalysed by succinate-semialdehyde dehydrogenase / glutarate-semialdehyde dehydrogenase: gabD.
  (S)-3-Hydroxybutanoyl-CoA <=> Acetoacetyl-CoA. (S)-3-Hydroxybutanoyl-CoA + NADP+ <=> Acetoacetyl-CoA + NADPH + H+ (R01976, EC 1.1.1.157). Catalysed by 3-hydroxybutyryl-CoA dehydrogenase: BCAH820_3043, BCAH820_5436.
  L-Glutamate <=> L-Glutamine. 2 L-Glutamate + NADP+ <=> L-Glutamine + 2-Oxoglutarate + NADPH + H+ (R00114, EC 1.4.1.13). Catalysed by glutamate synthase (NADPH) large chain: BCAH820_0513.
  L-Glutamate <=> 2-Oxoglutarate. L-Glutamate + NAD+ + H2O <=> 2-Oxoglutarate + Ammonia + NADH + H+ (R00243, EC 1.4.1.2). Catalysed by glutamate dehydrogenase: gudB (BCAH820_1585).
  2-Oxoglutarate <=> Succinyl-CoA. 2-Oxoglutarate + CoA + NAD+ <=> Succinyl-CoA + CO2 + NADH + H+ (R08549, EC 1.2.1.105). Catalysed by 2-oxoglutarate dehydrogenase E1 component: odhA (BCAH820_1340); dihydrolipoyl dehydrogenase: acoL, pdhD, bfmbC; 2-oxoglutarate dehydrogenase E2 component (dihydrolipoamide succinyltransferase): odhB (BCAH820_1339).
  4-Aminobutanoate <=> Succinate semialdehyde. 4-Aminobutanoate + 2-Oxoglutarate <=> Succinate semialdehyde + L-Glutamate (R01648, EC 2.6.1.19). Catalysed by 4-aminobutyrate aminotransferase / (S)-3-amino-2-methylpropionate transaminase / 5-aminovalerate transaminase: gabT.
  L-Glutamyl-tRNA(Glu) <=> (S)-4-Amino-5-oxopentanoate. L-Glutamyl-tRNA(Glu) + NADPH + H+ <=> (S)-4-Amino-5-oxopentanoate + tRNA(Glu) + NADP+ (R04109, EC 1.2.1.70). Catalysed by glutamyl-tRNA reductase: hemA (BCAH820_4553).
  (S)-4-Amino-5-oxopentanoate <=> 5-Aminolevulinate. 5-Aminolevulinate <=> (S)-4-Amino-5-oxopentanoate (R02272, EC 5.4.3.8). Catalysed by glutamate-1-semialdehyde 2,1-aminomutase: hemL1 (BCAH820_0514), hemL2 (BCAH820_4548).
  5-Aminolevulinate <=> Porphobilinogen. 2 5-Aminolevulinate <=> Porphobilinogen + 2 H2O (R00036, EC 4.2.1.24). Catalysed by porphobilinogen synthase: hemB (BCAH820_4549).
  Porphobilinogen <=> Hydroxymethylbilane. 4 Porphobilinogen + H2O <=> Hydroxymethylbilane + 4 Ammonia (R00084, EC 2.5.1.61). Catalysed by hydroxymethylbilane synthase: hemC (BCAH820_4551).
  Hydroxymethylbilane <=> Uroporphyrinogen III. Hydroxymethylbilane <=> Uroporphyrinogen III + H2O (R03165, EC 4.2.1.75). Catalysed by uroporphyrinogen-III synthase: hemD (BCAH820_4550); uroporphyrinogen III methyltransferase / synthase: BCAH820_2175.
  Uroporphyrinogen III <=> Precorrin 2. 2 S-Adenosyl-L-methionine + Uroporphyrinogen III <=> 2 S-Adenosyl-L-homocysteine + Precorrin 2 (R03194, EC 2.1.1.107). Catalysed by uroporphyrin-III C-methyltransferase: cysG (BCAH820_1517); uroporphyrinogen III methyltransferase / synthase: BCAH820_2175.
  Isocitrate <=> Glyoxylate. Isocitrate <=> Succinate + Glyoxylate (R00479, EC 4.1.3.1). Catalysed by isocitrate/methylisocitrate lyase: aceA.
  3-Phospho-D-glycerate <=> 3-Phosphonooxypyruvate. 3-Phospho-D-glycerate + NAD+ <=> 3-Phosphonooxypyruvate + NADH + H+ (R01513, EC 1.1.1.95). Catalysed by D-3-phosphoglycerate dehydrogenase / 2-oxoglutarate reductase: BCAH820_3298.
  D-Glyceraldehyde 3-phosphate <=> 3-Phospho-D-glycerate. D-Glyceraldehyde 3-phosphate + NADP+ + H2O <=> 3-Phospho-D-glycerate + NADPH + H+ (R01058, EC 1.2.1.9). Catalysed by glyceraldehyde-3-phosphate dehydrogenase (NADP+): gapN (BCAH820_0944).
  Glycerone phosphate <=> Methylglyoxal. Glycerone phosphate <=> Methylglyoxal + Orthophosphate (R01016, EC 4.2.3.3). Catalysed by methylglyoxal synthase: mgsA (BCAH820_1627).
  D-Ribose 5-phosphate <=> 5-Phospho-alpha-D-ribose 1-diphosphate. ATP + D-Ribose 5-phosphate <=> AMP + 5-Phospho-alpha-D-ribose 1-diphosphate (R01049, EC 2.7.6.1). Catalysed by ribose-phosphate pyrophosphokinase: prsA (BCAH820_0056).
  D-Lysine <=> 6-Amino-2-oxohexanoate. D-Lysine + 2-Oxo acid <=> 6-Amino-2-oxohexanoate + D-Amino acid (R02851, EC 2.6.1.21). Catalysed by D-alanine transaminase: dat1 (BCAH820_2281), dat2 (BCAH820_5323).
  L-Serine <=> O-Acetyl-L-serine. L-Serine + Acetyl-CoA <=> O-Acetyl-L-serine + CoA (R00586, EC 2.3.1.30). Catalysed by serine O-acetyltransferase: cysE (BCAH820_0099).
  Hydrogen sulfide + O-Acetyl-L-serine <=> Acetate + L-Cysteine. O-Acetyl-L-serine + Hydrogen sulfide <=> L-Cysteine + Acetate (R00897, EC 2.5.1.47). Catalysed by cysteine synthase: cysK1 (BCAH820_0076), cysK2 (BCAH820_1875).
  L-Serine <=> 5,10-Methylenetetrahydromethanopterin. L-Serine + 5,6,7,8-Tetrahydromethanopterin <=> 5,10-Methylenetetrahydromethanopterin + Glycine + H2O (R09099, EC 2.1.2.1). Catalysed by glycine hydroxymethyltransferase: glyA.
  2-Phospho-D-glycerate <=> 3-Phospho-D-glycerate (R01518, EC 5.4.2.11, 5.4.2.12). Catalysed by 2,3-bisphosphoglycerate-dependent phosphoglycerate mutase: BCAH820_1795, BCAH820_2107, gpm (BCAH820_2509), BCAH820_3758, BCAH820_5074; 2,3-bisphosphoglycerate-independent phosphoglycerate mutase: gpmI (BCAH820_5221).
  alpha-D-Glucose 6-phosphate <=> beta-D-Fructose 6-phosphate (R02740, EC 5.3.1.9). Catalysed by glucose-6-phosphate isomerase: pgi.
  Homogentisate <=> 4-Maleylacetoacetate. Homogentisate + Oxygen <=> 4-Maleylacetoacetate (R02519, EC 1.13.11.5). Catalysed by homogentisate 1,2-dioxygenase: BCAH820_0255.
  2,5-Dihydroxybenzoate <=> Maleylpyruvate. 2,5-Dihydroxybenzoate + Oxygen <=> Maleylpyruvate (R02656, EC 1.13.11.4). Catalysed by gentisate 1,2-dioxygenase: BCAH820_3034.
  Formate <=> CO2. Formate + NAD+ <=> H+ + CO2 + NADH (R00519, EC 1.17.1.9). Catalysed by formate dehydrogenase major subunit: BCAH820_0645, BCAH820_3581.
  4-Hydroxybenzoate <=> 4-Hydroxybenzoyl-CoA. 4-Hydroxybenzoyl-CoA + H2O <=> 4-Hydroxybenzoate + CoA (R01301, EC 3.1.2.23). Catalysed by 4-hydroxybenzoyl-CoA thioesterase: BCAH820_3039.
  2,3-Dihydroxytoluene <=> 2-Hydroxy-6-keto-2,4-heptadienoate. 2,3-Dihydroxytoluene + Oxygen <=> 2-Hydroxy-6-keto-2,4-heptadienoate (R04089, EC 1.13.11.2). Catalysed by catechol 2,3-dioxygenase: BCAH820_3541, BCAH820_4440.
  S-(Hydroxymethyl)glutathione <=> S-Formylglutathione. S-(Hydroxymethyl)glutathione + NAD+ <=> S-Formylglutathione + NADH + H+ (R06983, EC 1.1.1.284). Catalysed by S-(hydroxymethyl)glutathione dehydrogenase / alcohol dehydrogenase: BCAH820_3133, BCAH820_B0169.
  S-Formylglutathione <=> Formate. S-Formylglutathione + H2O <=> Formate + Glutathione (R00527, EC 3.1.2.12). Catalysed by S-formylglutathione hydrolase: fghA (BCAH820_B0170).
  D-Gluconic acid <=> 6-Phospho-D-gluconate. ATP + D-Gluconic acid <=> ADP + 6-Phospho-D-gluconate (R01737, EC 2.7.1.12). Catalysed by gluconokinase: BCAH820_0184, gntK (BCAH820_3397).
  D-Gluconic acid <=> 2-Keto-D-gluconic acid. D-Gluconic acid + NADP+ <=> 2-Keto-D-gluconic acid + NADPH + H+ (R01739, EC 1.1.1.215). Catalysed by glyoxylate/hydroxypyruvate/2-ketogluconate reductase: BCAH820_5014.
  L-Aspartate 4-semialdehyde <=> (2S,4S)-4-Hydroxy-2,3,4,5-tetrahydrodipicolinate. L-Aspartate 4-semialdehyde + Pyruvate <=> (2S,4S)-4-Hydroxy-2,3,4,5-tetrahydrodipicolinate + H2O (R10147, EC 4.3.3.7). Catalysed by 4-hydroxy-tetrahydrodipicolinate synthase: dapA1 (BCAH820_2838), dapA2 (BCAH820_3810).
  3-Hydroxypimeloyl-CoA <=> 3-Oxopimeloyl-CoA. 3-Hydroxypimeloyl-CoA + NAD+ <=> 3-Oxopimeloyl-CoA + NADH + H+ (R05305, EC 1.1.1.35). Catalysed by 3-hydroxyacyl-CoA dehydrogenase: BCAH820_5118.
  3-Oxopimeloyl-CoA <=> Glutaryl-CoA. 3-Oxopimeloyl-CoA + CoA <=> Glutaryl-CoA + Acetyl-CoA (R05586, EC 2.3.1.16). Catalysed by acetyl-CoA acyltransferase: BCAH820_5117.
  Ammonia <=> L-Glutamine. ATP + L-Glutamate + Ammonia <=> ADP + Orthophosphate + L-Glutamine (R00253, EC 6.3.1.2). Catalysed by glutamine synthetase: glnA (BCAH820_3713).
  Acrylic acid <=> Acrylamide. Acrylic acid + Ammonia <=> Acrylamide + H2O (R05551, EC 3.5.1.4). Catalysed by amidase: BCAH820_1957, BCAH820_2103, BCAH820_2613.
  3'-Phosphoadenylyl sulfate <=> Adenylyl sulfate. 3'-Phosphoadenylyl sulfate + H2O <=> Adenylyl sulfate + Orthophosphate (R00508, EC 3.1.3.7). Catalysed by bifunctional oligoribonuclease and PAP phosphatase NrnA: BCAH820_4722.
  O-Succinyl-L-homoserine + Hydrogen sulfide <=> L-Homocysteine + Succinate (R01288, EC 2.5.1.48). Catalysed by cystathionine gamma-synthase: metI (BCAH820_4276).
  Hydrogen sulfide <=> Polysulfide. n Hydrogen sulfide + n Quinone <=> Polysulfide + n Hydroquinone (R10152, EC 1.8.5.4). Catalysed by sulfide:quinone oxidoreductase: BCAH820_2551.
  Thiosulfate <=> Sulfite. Thiosulfate + Cyanide ion <=> Sulfite + Thiocyanate (R01931, EC 2.8.1.1). Catalysed by thiosulfate/3-mercaptopyruvate sulfurtransferase: BCAH820_1669.
  Carbamoyl phosphate <=> Ammonia + CO2. ATP + Ammonia + HCO3- <=> ADP + Carbamoyl phosphate + H2O (R00150, EC 2.7.2.2). Catalysed by carbamate kinase: arcC (BCAH820_0410).
  D-Glucose 1-phosphate <=> UDP-glucose. UTP + D-Glucose 1-phosphate <=> Diphosphate + UDP-glucose (R00289, EC 2.7.7.9). Catalysed by UTP--glucose-1-phosphate uridylyltransferase: gtaB (BCAH820_5029).
  UDP-glucose <=> UDP-glucuronate. UDP-glucose + H2O + 2 NAD+ <=> UDP-glucuronate + 2 NADH + 2 H+ (R00286, EC 1.1.1.22). Catalysed by UDPglucose 6-dehydrogenase: ugd (BCAH820_5290).
  Ethanol <=> Acetaldehyde. Ethanol + NAD+ <=> Acetaldehyde + NADH + H+ (R00754, EC 1.1.1.1). Catalysed by alcohol dehydrogenase: BCAH820_2250, BCAH820_2606; S-(hydroxymethyl)glutathione dehydrogenase / alcohol dehydrogenase: BCAH820_3133, BCAH820_B0169; acetaldehyde dehydrogenase / alcohol dehydrogenase: BCAH820_4451; alcohol dehydrogenase, propanol-preferring: BCAH820_2293.
  D-Fructose 1-phosphate <=> Glycerone phosphate. D-Fructose 1-phosphate <=> Glycerone phosphate + D-Glyceraldehyde (R02568, EC 4.1.2.13). Catalysed by fructose-bisphosphate aldolase, class II: fba1, fba2.
  beta-D-Glucose <=> D-Glucono-1,5-lactone. beta-D-Glucose + NAD+ <=> D-Glucono-1,5-lactone + NADH + H+ (R01520, EC 1.1.1.47). Catalysed by glucose 1-dehydrogenase: gdH (BCAH820_4834).
  beta-D-Glucose <=> D-Glucono-1,5-lactone. beta-D-Glucose + NADP+ <=> D-Glucono-1,5-lactone + NADPH + H+ (R01521, EC 1.1.1.47). Catalysed by glucose 1-dehydrogenase: gdH.
  beta-D-Glucose <=> beta-D-Glucose 6-phosphate. ATP + beta-D-Glucose <=> ADP + beta-D-Glucose 6-phosphate (R01600, EC 2.7.1.2). Catalysed by glucokinase: glcK (BCAH820_4283).
  alpha-D-Glucose <=> alpha-D-Glucose 6-phosphate. ATP + alpha-D-Glucose <=> ADP + alpha-D-Glucose 6-phosphate (R01786, EC 2.7.1.2). Catalysed by glucokinase: glcK.
  D-Glucose 1-phosphate <=> alpha-D-Glucose 6-phosphate (R00959, EC 5.4.2.2). Catalysed by phosphoglucomutase: BCAH820_5030.
  Butanal <=> Butanoyl-CoA. Butanal + CoA + NAD+ <=> Butanoyl-CoA + NADH + H+ (R01172, EC 1.2.1.10). Catalysed by acetaldehyde dehydrogenase / alcohol dehydrogenase: BCAH820_4451.
  Butanoyl-CoA <=> Crotonoyl-CoA. Butanoyl-CoA + FAD <=> FADH2 + Crotonoyl-CoA (R01175, EC 1.3.8.1). Catalysed by butyryl-CoA dehydrogenase: BCAH820_5434.
  myo-Inositol <=> 2,4,6/3,5-Pentahydroxycyclohexanone. myo-Inositol + NAD+ <=> 2,4,6/3,5-Pentahydroxycyclohexanone + NADH + H+ (R01183, EC 1.1.1.18). Catalysed by myo-inositol 2-dehydrogenase / D-chiro-inositol 1-dehydrogenase: BCAH820_2526.
  2,4,6/3,5-Pentahydroxycyclohexanone <=> 3D-3,5/4-Trihydroxycyclohexane-1,2-dione. 2,4,6/3,5-Pentahydroxycyclohexanone <=> 3D-3,5/4-Trihydroxycyclohexane-1,2-dione + H2O (R02782, EC 4.2.1.44). Catalysed by inosose dehydratase: BCAH820_2531.
  3D-3,5/4-Trihydroxycyclohexane-1,2-dione <=> 5-Deoxy-D-glucuronate. 3D-3,5/4-Trihydroxycyclohexane-1,2-dione + H2O <=> 5-Deoxy-D-glucuronate (R08603, EC 3.7.1.22). Catalysed by 3D-(3,5/4)-trihydroxycyclohexane-1,2-dione acylhydrolase (decyclizing): BCAH820_2530.
  5-Deoxy-D-glucuronate <=> 2-Deoxy-5-keto-D-gluconic acid (R08503, EC 5.3.1.30). Catalysed by 5-deoxy-glucuronate isomerase: BCAH820_2533.
  2-Deoxy-5-keto-D-gluconic acid <=> 2-Deoxy-5-keto-D-gluconic acid 6-phosphate. 2-Deoxy-5-keto-D-gluconic acid + ATP <=> 2-Deoxy-5-keto-D-gluconic acid 6-phosphate + ADP (R05661, EC 2.7.1.92). Catalysed by 5-dehydro-2-deoxygluconokinase: BCAH820_2528.
  L-Homoserine <=> O-Phospho-L-homoserine. ATP + L-Homoserine <=> ADP + O-Phospho-L-homoserine (R01771, EC 2.7.1.39). Catalysed by homoserine kinase: thrB (BCAH820_2004).
  O-Phospho-L-homoserine <=> L-Threonine. O-Phospho-L-homoserine + H2O <=> L-Threonine + Orthophosphate (R01466, EC 4.2.3.1). Catalysed by threonine synthase: thrC (BCAH820_2003).
  L-Homoserine <=> L-Aspartate 4-semialdehyde. L-Homoserine + NAD+ <=> L-Aspartate 4-semialdehyde + NADH + H+ (R01773, EC 1.1.1.3). Catalysed by homoserine dehydrogenase: hom1 (BCAH820_2002), BCAH820_2625, BCAH820_5499.
  L-Homoserine <=> L-Aspartate 4-semialdehyde. L-Homoserine + NADP+ <=> L-Aspartate 4-semialdehyde + NADPH + H+ (R01775, EC 1.1.1.3). Catalysed by homoserine dehydrogenase: hom1, BCAH820_2625, BCAH820_5499.
  L-Homoserine <=> O-Succinyl-L-homoserine. Succinyl-CoA + L-Homoserine <=> CoA + O-Succinyl-L-homoserine (R01777, EC 2.3.1.46). Catalysed by homoserine O-acetyltransferase/O-succinyltransferase: BCAH820_4849; homoserine O-succinyltransferase/O-acetyltransferase: metA (BCAH820_5500).
  (S)-Lactate <=> Pyruvate. (S)-Lactate + NAD+ <=> Pyruvate + NADH + H+ (R00703, EC 1.1.1.27). Catalysed by L-lactate dehydrogenase: ldh1 (BCAH820_1959), ldh2 (BCAH820_4981), ldh3 (BCAH820_5106).
  N-Succinyl-LL-2,6-diaminoheptanedioate <=> LL-2,6-Diaminoheptanedioate. N-Succinyl-LL-2,6-diaminoheptanedioate + H2O <=> Succinate + LL-2,6-Diaminoheptanedioate (R02734, EC 3.5.1.18). Catalysed by succinyl-diaminopimelate desuccinylase: BCAH820_4821.
  LL-2,6-Diaminoheptanedioate <=> meso-2,6-Diaminoheptanedioate (R02735, EC 5.1.1.7). Catalysed by diaminopimelate epimerase: dapF (BCAH820_5045).
  meso-2,6-Diaminoheptanedioate <=> L-Lysine. meso-2,6-Diaminoheptanedioate <=> L-Lysine + CO2 (R00451, EC 4.1.1.20). Catalysed by diaminopimelate decarboxylase: lysA (BCAH820_1510).
  L-Fuculose 1-phosphate <=> (S)-Lactaldehyde + Glycerone phosphate. L-Fuculose 1-phosphate <=> Glycerone phosphate + (S)-Lactaldehyde (R02262, EC 4.1.2.17). Catalysed by L-fuculose-phosphate aldolase: BCAH820_0380.
  D-Fructose <=> D-Fructose 1-phosphate. Protein N(pi)-phospho-L-histidine + D-Fructose <=> Protein histidine + D-Fructose 1-phosphate (R03232, EC 2.7.1.202). Catalysed by fructose PTS system EIIBC or EIIC component: BCAH820_3726.
  2-Carboxy-2,5-dihydro-5-oxofuran-2-acetate <=> 2-Oxo-2,3-dihydrofuran-5-acetate. 2-Carboxy-2,5-dihydro-5-oxofuran-2-acetate <=> 2-Oxo-2,3-dihydrofuran-5-acetate + CO2 (R03470, EC 4.1.1.44). Catalysed by 4-carboxymuconolactone decarboxylase: BCAH820_1975.
  D-Allose 6-phosphate <=> D-Allulose 6-phosphate (R09030, EC 5.3.1.6). Catalysed by ribose 5-phosphate isomerase B: BCAH820_5409.
  3-Hydroxy-3-(4-methylpent-3-en-1-yl)glutaryl-CoA <=> 7-Methyl-3-oxo-6-octenoyl-CoA. 3-Hydroxy-3-(4-methylpent-3-en-1-yl)glutaryl-CoA <=> 7-Methyl-3-oxo-6-octenoyl-CoA + Acetate (R08090, EC 4.1.3.4). Catalysed by hydroxymethylglutaryl-CoA lyase: mvaB (BCAH820_2563).
  7-Methyl-3-oxo-6-octenoyl-CoA <=> 5-Methylhex-4-enoyl-CoA + Acetyl-CoA. 7-Methyl-3-oxo-6-octenoyl-CoA + CoA <=> 5-Methylhex-4-enoyl-CoA + Acetyl-CoA (R08091, EC 2.3.1.16). Catalysed by acetyl-CoA acyltransferase: BCAH820_5117.
  5-Methyl-3-oxo-4-hexenoyl-CoA <=> 3-Methylcrotonyl-CoA. 5-Methyl-3-oxo-4-hexenoyl-CoA + CoA <=> 3-Methylcrotonyl-CoA + Acetyl-CoA (R08095, EC 2.3.1.16). Catalysed by acetyl-CoA acyltransferase: BCAH820_5117.
  2-Aminoethylphosphonate <=> Phosphonoacetaldehyde. 2-Aminoethylphosphonate + Pyruvate <=> Phosphonoacetaldehyde + L-Alanine (R04152, EC 2.6.1.37). Catalysed by 2-aminoethylphosphonate-pyruvate transaminase: BCAH820_1415.
  O-Phospho-L-serine <=> 3-Phosphonooxypyruvate. O-Phospho-L-serine + 2-Oxoglutarate <=> 3-Phosphonooxypyruvate + L-Glutamate (R04173, EC 2.6.1.52). Catalysed by phosphoserine aminotransferase: serC (BCAH820_3299).
  2,3,4,5-Tetrahydrodipicolinate <=> (2S,4S)-4-Hydroxy-2,3,4,5-tetrahydrodipicolinate. 2,3,4,5-Tetrahydrodipicolinate + NAD+ + H2O <=> (2S,4S)-4-Hydroxy-2,3,4,5-tetrahydrodipicolinate + NADH + H+ (R04198, EC 1.17.1.8). Catalysed by 4-hydroxy-tetrahydrodipicolinate reductase: dapB (BCAH820_1626).
  2,3,4,5-Tetrahydrodipicolinate <=> (2S,4S)-4-Hydroxy-2,3,4,5-tetrahydrodipicolinate. 2,3,4,5-Tetrahydrodipicolinate + NADP+ + H2O <=> (2S,4S)-4-Hydroxy-2,3,4,5-tetrahydrodipicolinate + NADPH + H+ (R04199, EC 1.17.1.8). Catalysed by 4-hydroxy-tetrahydrodipicolinate reductase: dapB.
  N-Succinyl-LL-2,6-diaminoheptanedioate <=> N-Succinyl-2-L-amino-6-oxoheptanedioate. N-Succinyl-LL-2,6-diaminoheptanedioate + 2-Oxoglutarate <=> N-Succinyl-2-L-amino-6-oxoheptanedioate + L-Glutamate (R04475, EC 2.6.1.17). Catalysed by acetylornithine/N-succinyldiaminopimelate aminotransferase: BCAH820_3023, argD (BCAH820_4153).
  3-Sulfocatechol <=> 2-Hydroxymuconate. 3-Sulfocatechol + Oxygen + H2O <=> 2-Hydroxymuconate + Sulfite (R07795, EC 1.13.11.2). Catalysed by catechol 2,3-dioxygenase: BCAH820_3541, BCAH820_4440.
  Parathion <=> Paraoxon. Parathion + [Reduced NADPH---hemoprotein reductase] + Oxygen <=> Paraoxon + [Oxidized NADPH---hemoprotein reductase] + Sulfur + H2O (R05259, EC 1.14.14.1). Catalysed by cytochrome P450 / NADPH-cytochrome P450 reductase: cypD (BCAH820_3229).
  Chloroacetaldehyde <=> Chloroacetic acid. Chloroacetaldehyde + NAD+ + H2O <=> Chloroacetic acid + NADH + H+ (R05286, EC 1.2.1.3). Catalysed by aldehyde dehydrogenase (NAD+): BCAH820_1374, BCAH820_2837, dhaS.
  Chloroacetic acid <=> Glycolate. Chloroacetic acid + H2O <=> Glycolate + Hydrochloric acid (R05287, EC 3.8.1.2). Catalysed by 2-haloacid dehalogenase: BCAH820_3367, BCAH820_5503.
  trans-3-Chloro-2-propene-1-ol <=> trans-3-Chloroallyl aldehyde. trans-3-Chloro-2-propene-1-ol + NAD+ <=> trans-3-Chloroallyl aldehyde + NADH + H+ (R05233, EC 1.1.1.1). Catalysed by alcohol dehydrogenase: BCAH820_2250, BCAH820_2606; S-(hydroxymethyl)glutathione dehydrogenase / alcohol dehydrogenase: BCAH820_3133, BCAH820_B0169; acetaldehyde dehydrogenase / alcohol dehydrogenase: BCAH820_4451; alcohol dehydrogenase, propanol-preferring: BCAH820_2293.
  trans-3-Chloroallyl aldehyde <=> trans-3-Chloroacrylic acid. trans-3-Chloroallyl aldehyde + H2O <=> trans-3-Chloroacrylic acid + 2 H+ (R05237, EC 1.2.1.3). Catalysed by aldehyde dehydrogenase (NAD+): BCAH820_1374, BCAH820_2837, dhaS.
  cis-3-Chloro-2-propene-1-ol <=> cis-3-Chloroallyl aldehyde. cis-3-Chloro-2-propene-1-ol + NAD+ <=> cis-3-Chloroallyl aldehyde + NADH + H+ (R05234, EC 1.1.1.1). Catalysed by alcohol dehydrogenase: BCAH820_2250, BCAH820_2606; S-(hydroxymethyl)glutathione dehydrogenase / alcohol dehydrogenase: BCAH820_3133, BCAH820_B0169; acetaldehyde dehydrogenase / alcohol dehydrogenase: BCAH820_4451; alcohol dehydrogenase, propanol-preferring: BCAH820_2293.
  cis-3-Chloroallyl aldehyde <=> cis-3-Chloroacrylic acid. cis-3-Chloroallyl aldehyde + H2O <=> cis-3-Chloroacrylic acid + 2 H+ (R05238, EC 1.2.1.3). Catalysed by aldehyde dehydrogenase (NAD+): BCAH820_1374, BCAH820_2837, dhaS.
  3-Vinylcatechol <=> 2-Hydroxy-6-oxoocta-2,4,7-trienoate. 3-Vinylcatechol + Oxygen <=> 2-Hydroxy-6-oxoocta-2,4,7-trienoate (R05404, EC 1.13.11.2). Catalysed by catechol 2,3-dioxygenase: BCAH820_3541, BCAH820_4440.
  Benzoylacetyl-CoA <=> Benzoyl-CoA. Benzoylacetyl-CoA + CoA <=> Benzoyl-CoA + Acetyl-CoA (R05506, EC 2.3.1.16). Catalysed by acetyl-CoA acyltransferase: BCAH820_5117.
  3-(3-Hydroxyphenyl)propanoic acid <=> 3-(2,3-Dihydroxyphenyl)propanoate. 3-(3-Hydroxyphenyl)propanoic acid + Oxygen + NADH + H+ <=> 3-(2,3-Dihydroxyphenyl)propanoate + H2O + NAD+ (R06786, EC 1.14.13.127). Catalysed by 3-(3-hydroxy-phenyl)propionate hydroxylase: BCAH820_3038.
  4-Chlorocatechol <=> 5-Chloro-2-hydroxymuconic semialdehyde. 4-Chlorocatechol + Oxygen <=> 5-Chloro-2-hydroxymuconic semialdehyde (R05406, EC 1.13.11.2). Catalysed by catechol 2,3-dioxygenase: BCAH820_3541, BCAH820_4440.
  Ferulate <=> Feruloyl-CoA. Ferulate + CoA + ATP <=> Feruloyl-CoA + Products of ATP breakdown (R05744, EC 6.2.1.34). Catalysed by trans-feruloyl-CoA synthase: BCAH820_1964.
  1-Hydroxymethylnaphthalene <=> 1-Naphthaldehyde. 1-Hydroxymethylnaphthalene + NAD+ <=> 1-Naphthaldehyde + NADH + H+ (R06917, EC 1.1.1.1). Catalysed by alcohol dehydrogenase: BCAH820_2250, BCAH820_2606; S-(hydroxymethyl)glutathione dehydrogenase / alcohol dehydrogenase: BCAH820_3133, BCAH820_B0169; acetaldehyde dehydrogenase / alcohol dehydrogenase: BCAH820_4451; alcohol dehydrogenase, propanol-preferring: BCAH820_2293.
  (2-Naphthyl)methanol <=> 2-Naphthaldehyde. (2-Naphthyl)methanol + NAD+ <=> 2-Naphthaldehyde + NADH + H+ (R06927, EC 1.1.1.1). Catalysed by alcohol dehydrogenase: BCAH820_2250, BCAH820_2606; S-(hydroxymethyl)glutathione dehydrogenase / alcohol dehydrogenase: BCAH820_3133, BCAH820_B0169; acetaldehyde dehydrogenase / alcohol dehydrogenase: BCAH820_4451; alcohol dehydrogenase, propanol-preferring: BCAH820_2293.
  2-Phenylacetamide <=> Phenylacetic acid. 2-Phenylacetamide + H2O <=> Phenylacetic acid + Ammonia (R02540, EC 3.5.1.4). Catalysed by amidase: BCAH820_1957, BCAH820_2103, BCAH820_2613.
  3-Hydroxy-5-oxohexanoate <=> 3-Hydroxy-5-oxohexanoyl-CoA. 3-Hydroxy-5-oxohexanoate + Acetyl-CoA <=> 3-Hydroxy-5-oxohexanoyl-CoA + Acetate (R07832, EC 2.8.3.8). Catalysed by acetate CoA/acetoacetate CoA-transferase alpha subunit: atoD (BCAH820_2320); acetate CoA/acetoacetate CoA-transferase beta subunit: BCAH820_2321.
  Benzamide <=> Benzoate. Benzamide + H2O <=> Benzoate + Ammonia (R05590, EC 3.5.1.4). Catalysed by amidase: BCAH820_1957, BCAH820_2103, BCAH820_2613.
  L-Fucose <=> L-Fucono-1,5-lactone. L-Fucose + NAD+ <=> L-Fucono-1,5-lactone + NADH + H+ (R08926, EC 1.1.1.122). Catalysed by D-threo-aldose 1-dehydrogenase: BCAH820_3429.
  1D-chiro-Inositol <=> 1-Keto-D-chiro-inositol. 1D-chiro-Inositol + NAD+ <=> 1-Keto-D-chiro-inositol + NADH + H+ (R09951, EC 1.1.1.369). Catalysed by myo-inositol 2-dehydrogenase / D-chiro-inositol 1-dehydrogenase: BCAH820_2526.
  Methanesulfonic acid <=> Sulfite. Methanesulfonic acid + Reduced FMN + Oxygen <=> FMN + Sulfite + H2O + Formaldehyde (R10206, EC 1.14.14.34, 1.14.14.5). Catalysed by alkanesulfonate monooxygenase: ssuD (BCAH820_2918).
  3,24-Dioxocholest-4-en-26-oyl-CoA <=> 3-Oxochol-4-en-24-oyl-CoA. 3,24-Dioxocholest-4-en-26-oyl-CoA + CoA <=> 3-Oxochol-4-en-24-oyl-CoA + Propanoyl-CoA (R13467, EC 2.3.1.16). Catalysed by acetyl-CoA acyltransferase: BCAH820_5117.
  3,22-Dioxochol-4-en-24-oyl-CoA <=> 3-Oxopregnene-20-carboxyl-CoA. 3,22-Dioxochol-4-en-24-oyl-CoA + CoA <=> 3-Oxopregnene-20-carboxyl-CoA + Acetyl-CoA (R13471, EC 2.3.1.16). Catalysed by acetyl-CoA acyltransferase: BCAH820_5117.
  3-[(3aS,4S,5R,7aS)-5-Hydroxy-7a-methyl-1-oxooctahydro-1H-inden-4-yl]-3-oxopropanoyl-CoA <=> (3aS,4S,5R,7aS)-5-Hydroxy-7a-methyl-1-oxooctahydro-1H-indene-4-carboxyl-CoA + Acetyl-CoA. 3-[(3aS,4S,5R,7aS)-5-Hydroxy-7a-methyl-1-oxooctahydro-1H-inden-4-yl]-3-oxopropanoyl-CoA + CoA <=> (3aS,4S,5R,7aS)-5-Hydroxy-7a-methyl-1-oxooctahydro-1H-indene-4-carboxyl-CoA + Acetyl-CoA (R13479, EC 2.3.1.16). Catalysed by acetyl-CoA acyltransferase: BCAH820_5117.
  9-Carboxy-6-methyl-3,7-dioxononanoyl-CoA <=> 7-Carboxy-4-methyl-5-oxoheptanoyl-CoA. 9-Carboxy-6-methyl-3,7-dioxononanoyl-CoA + CoA <=> 7-Carboxy-4-methyl-5-oxoheptanoyl-CoA + Acetyl-CoA (R13483, EC 2.3.1.16). Catalysed by acetyl-CoA acyltransferase: BCAH820_5117.

Modules complete in this genome:
  Pentose phosphate pathway (Pentose phosphate cycle) (M00004)
  Pentose phosphate pathway, oxidative phase, glucose-6P => ribulose-5P (M00006)
  Pentose phosphate pathway, non-oxidative phase, fructose-6P => ribose-5P (M00007)
  Phosphate acetyltransferase-acetate kinase pathway, acetyl-CoA => acetate (M00579)
  Methylcitrate cycle (M00982)
